Thiamine metabolism - Helicobacter pylori SJM180
KEGG pathway hpm00730
Organism: Helicobacter pylori SJM180 (Prokaryotes > Bacteria > Campylobacterota > Helicobacter)
Genes are placed on KEGG's reference pathway by orthology. The organism may not use every step.
Class: Metabolism > Metabolism of cofactors and vitamins

Thiamine salvage pathway, HMP/HET => TMP (module M00899, complete in this genome):
1. 5-(2-Hydroxyethyl)-4-methylthiazole => 4-Methyl-5-(2-phosphooxyethyl)thiazole. ATP + 5-(2-Hydroxyethyl)-4-methylthiazole <=> ADP + 4-Methyl-5-(2-phosphooxyethyl)thiazole (R04448, EC 2.7.1.50). Catalysed by hydroxyethylthiazole kinase: HPSJM_04300.
2. New starting compound: 4-Amino-5-hydroxymethyl-2-methylpyrimidine => 4-Amino-2-methyl-5-(phosphooxymethyl)pyrimidine. ATP + 4-Amino-5-hydroxymethyl-2-methylpyrimidine <=> ADP + 4-Amino-2-methyl-5-(phosphooxymethyl)pyrimidine (R03471, EC 2.7.1.49). Catalysed by hydroxymethylpyrimidine/phosphomethylpyrimidine kinase: HPSJM_04295.
3. 4-Amino-2-methyl-5-(phosphooxymethyl)pyrimidine => 4-Amino-5-hydroxymethyl-2-methylpyrimidine diphosphate. ATP + 4-Amino-2-methyl-5-(phosphooxymethyl)pyrimidine <=> ADP + 4-Amino-5-hydroxymethyl-2-methylpyrimidine diphosphate (R04509, EC 2.7.4.7). Catalysed by hydroxymethylpyrimidine/phosphomethylpyrimidine kinase: HPSJM_04295.
4. 4-Amino-5-hydroxymethyl-2-methylpyrimidine diphosphate + 4-Methyl-5-(2-phosphooxyethyl)thiazole => Thiamin monophosphate. 4-Amino-5-hydroxymethyl-2-methylpyrimidine diphosphate + 4-Methyl-5-(2-phosphooxyethyl)thiazole <=> Diphosphate + Thiamin monophosphate (R03223, EC 2.5.1.3). Catalysed by thiamine-phosphate pyrophosphorylase: thiE (HPSJM_04290).

Further reactions:
4-Amino-5-hydroxymethyl-2-methylpyrimidine diphosphate + 2-(2-Carboxy-4-methylthiazol-5-yl)ethyl phosphate => Thiamin monophosphate. 4-Amino-5-hydroxymethyl-2-methylpyrimidine diphosphate + 2-(2-Carboxy-4-methylthiazol-5-yl)ethyl phosphate <=> Thiamin monophosphate + Diphosphate + CO2 (R10712, EC 2.5.1.3). Catalysed by thiamine-phosphate pyrophosphorylase: thiE.
Thiamine => Thiamin diphosphate. ATP + Thiamine <=> AMP + Thiamin diphosphate (R00619, EC 2.7.6.2). Catalysed by thiamine pyrophosphokinase: HPSJM_06470.
Thiamin diphosphate => Thiamin triphosphate. Thiamin diphosphate + ADP <=> Thiamin triphosphate + AMP (R11319, EC 2.7.4.3). Catalysed by adenylate kinase: adk (HPSJM_03130).
Thiamine => 4-Amino-5-hydroxymethyl-2-methylpyrimidine + 5-(2-Hydroxyethyl)-4-methylthiazole. Thiamine + H2O <=> 4-Amino-5-hydroxymethyl-2-methylpyrimidine + 5-(2-Hydroxyethyl)-4-methylthiazole + H+ (R02133, EC 3.5.99.2). Catalysed by thiaminase (transcriptional activator TenA): HPSJM_06450.
4-Amino-5-aminomethyl-2-methylpyrimidine => 4-Amino-5-hydroxymethyl-2-methylpyrimidine. 4-Amino-5-aminomethyl-2-methylpyrimidine + H2O <=> 4-Amino-5-hydroxymethyl-2-methylpyrimidine + Ammonia (R09993, EC 3.5.99.2). Catalysed by thiaminase (transcriptional activator TenA): HPSJM_06450.
D-Glyceraldehyde 3-phosphate + Pyruvate => 1-Deoxy-D-xylulose 5-phosphate. Pyruvate + D-Glyceraldehyde 3-phosphate <=> 1-Deoxy-D-xylulose 5-phosphate + CO2 (R05636, EC 2.2.1.7). Catalysed by 1-deoxy-D-xylulose-5-phosphate synthase: HPSJM_01855.
[Enzyme]-cysteine + L-Cysteine => [Enzyme]-S-sulfanylcysteine. [Enzyme]-cysteine + L-Cysteine <=> [Enzyme]-S-sulfanylcysteine + L-Alanine (R07460, EC 2.8.1.7). Catalysed by cysteine desulfurase: HPSJM_01210.

Modules complete in this genome:
Thiamine salvage pathway, HMP/HET => TMP (M00899)
